CP070982 (sDiegoMart/coralme): Transport, Inner Membrane (part 1 of 2)
Organism: an organism or community that the file does not name
163 reactions and 146 genes.
The model file names no subsystems; reactions are grouped by the subsystem or pathway that their identifiers have in BiGG, VMH, KEGG or MetaCyc, so a group may be only a fragment of its pathway.

1. 2-Acyl-sn-glycero-3-phosphoethanolamine (n-C14:0) transporter via facilitated diffusion (periplasm)
   2-Acyl-sn-glycero-3-phosphoethanolamine (n-C14:0) [periplasm] -> 2-Acyl-sn-glycero-3-phosphoethanolamine (n-C14:0) [cytosol]
   Genes: G_PA14_21750 [JYG34_06600]

2. 2-Acyl-sn-glycero-3-phosphoethanolamine (n-C14:1) transporter via facilitated diffusion (periplasm)
   2-Acyl-sn-glycero-3-phosphoethanolamine (n-C14:1) [periplasm] -> 2-Acyl-sn-glycero-3-phosphoethanolamine (n-C14:1) [cytosol]
   Genes: G_PA14_21750 [JYG34_06600]

3. 2-Acyl-sn-glycero-3-phosphoglycerol (n-C14:0) transporter via facilitated diffusion (periplasm)
   2-Acyl-sn-glycero-3-phosphoglycerol (n-C14:0) [periplasm] -> 2-Acyl-sn-glycero-3-phosphoglycerol (n-C14:0) [cytosol]
   Genes: G_PA14_21750 [JYG34_06600]

4. 2-Acyl-sn-glycero-3-phosphoglycerol (n-C14:1) transporter via facilitated diffusion (periplasm)
   2-Acyl-sn-glycero-3-phosphoglycerol (n-C14:1) [periplasm] -> 2-Acyl-sn-glycero-3-phosphoglycerol (n-C14:1) [cytosol]
   Genes: G_PA14_21750 [JYG34_06600]

5. 3,4DHBZ1t LPAREN pp RPAREN
   H+ [periplasm] + 3,4-Dihydroxybenzoate [periplasm] <-> H+ [cytosol] + 3,4-Dihydroxybenzoate [cytosol]
   Genes: G_PA14_02900 [JYG34_05410]

6. H+/Isovalerate symport (periplasm)
   H+ [periplasm] + 3-Methylbutanoic acid [periplasm] -> H+ [cytosol] + 3-Methylbutanoic acid [cytosol]

7. 3OXOADPt LPAREN pp RPAREN
   H+ [periplasm] + 3-Oxoadipate [periplasm] <-> H+ [cytosol] + 3-Oxoadipate [cytosol]
   Genes: G_PA14_02810 [JYG34_05430]

8. 4-aminobutyrate transport in via proton symport (periplasm)
   H+ [periplasm] + 4-Aminobutanoate [periplasm] -> H+ [cytosol] + 4-Aminobutanoate [cytosol]
   Genes: G_PA14_01580 [JYG34_24545]

9. N-Acetyl-D-glucosamine transport via PEP:Pyr PTS  (periplasm), EC 2.7.3.9
   Phosphoenolpyruvate [cytosol] + N-Acetyl-D-glucosamine [periplasm] -> Pyruvate [cytosol] + N-Acetyl-D-glucosamine 6-phosphate [cytosol]
   Genes: G_PA14_04410 [JYG34_24705] and G_PA14_15780 [JYG34_20825] and G_PA14_57980 [JYG34_05115] and G_PA14_15790 [JYG34_20820]

10. Pyruvate reversible transport via proton symport (periplasm)
   H+ [periplasm] + Pyruvate [periplasm] <-> H+ [cytosol] + Pyruvate [cytosol]

11. Na+/Acetate symport (periplasm)
   Sodium [periplasm] + Acetate [periplasm] <-> Sodium [cytosol] + Acetate [cytosol]
   Genes: G_PA14_22350 [JYG34_06905]

12. Adenine transport via proton symport (reversible) (periplasm)
   H+ [periplasm] + Adenine [periplasm] <-> H+ [cytosol] + Adenine [cytosol]
   Genes: G_PA14_62440 [JYG34_22550]

13. 2-oxoglutarate reversible transport via symport (periplasm)
   H+ [periplasm] + 2-Oxoglutarate [periplasm] <-> H+ [cytosol] + 2-Oxoglutarate [cytosol]
   Genes: G_PA14_72960 [JYG34_20650]

14. L-alanine transport via ABC system (periplasm)
   ATP [cytosol] + H2O [cytosol] + L-Alanine [periplasm] -> ADP [cytosol] + Phosphate [cytosol] + H+ [cytosol] + L-Alanine [cytosol]
   Genes: G_PA14_09180 [JYG34_02425] or (G_PA14_09180 [JYG34_02425] and G_PA14_64280 [JYG34_23065])

15. D-alanyl-D-alanine (DalaDala) transport via ABC system (periplasm)
   ATP [cytosol] + H2O [cytosol] + D-Alanyl-D-alanine [periplasm] -> ADP [cytosol] + Phosphate [cytosol] + H+ [cytosol] + D-Alanyl-D-alanine [cytosol]
   Genes: (G_PA14_58420 [JYG34_04955] or G_PA14_58350 [JYG34_04970]) and G_PA14_58440 [JYG34_04950] and G_PA14_58450 [JYG34_04945] and G_PA14_58470 [JYG34_04940] and G_PA14_58490 [JYG34_04935]

16. L-alanine transport in via sodium symport (periplasm)
   Sodium [periplasm] + L-Alanine [periplasm] -> Sodium [cytosol] + L-Alanine [cytosol]
   Genes: G_PA14_35460 [JYG34_02620]

17. Allantoin transport in via proton symport (periplasm)
   H+ [periplasm] + Allantoin [periplasm] <-> H+ [cytosol] + Allantoin [cytosol]
   Genes: G_PA14_06230 [JYG34_07930]

18. L-arabinose transport via proton antiport (periplasm)
   H+ [periplasm] + L-Arabinose [cytosol] -> H+ [cytosol] + L-Arabinose [periplasm]
   Genes: G_PA14_10750 [JYG34_10985]

19. L-arginine transport via ABC system (periplasm), EC 3.6.3.21, 3.6.3.-
   ATP [cytosol] + H2O [cytosol] + L-Arginine [periplasm] -> ADP [cytosol] + Phosphate [cytosol] + H+ [cytosol] + L-Arginine [cytosol]
   Genes: G_PA14_26210 [JYG34_18550] and G_PA14_52770 [JYG34_18555] and G_PA14_52780 [JYG34_18560] and G_PA14_52790 [JYG34_18565]

20. Arginine/ornithine antiporter (periplasm)
   Ornithine [cytosol] + L-Arginine [periplasm] <-> L-Arginine [cytosol] + Ornithine [periplasm]
   Genes: G_PA14_68300 [JYG34_21020]

21. Ornithine transport via ABC system (periplasm), EC 3.6.3.21, 3.6.3.-
   ATP [cytosol] + H2O [cytosol] + Ornithine [periplasm] -> ADP [cytosol] + Phosphate [cytosol] + H+ [cytosol] + Ornithine [cytosol]
   Genes: (G_PA14_26210 [JYG34_18550] and G_PA14_52770 [JYG34_18555] and G_PA14_52780 [JYG34_18560] and G_PA14_52790 [JYG34_18565]) or (G_PA14_68090 [JYG34_24565] and G_PA14_68080 [JYG34_24560] and G_PA14_68070 [JYG34_24555] and G_PA14_68060 [JYG34_24550])

22. L-aspartate transport via ABC system (periplasm), EC 3.6.3.21, 3.6.3.-
   ATP [cytosol] + H2O [cytosol] + L-Aspartate [periplasm] -> ADP [cytosol] + Phosphate [cytosol] + H+ [cytosol] + L-Aspartate [cytosol]
   Genes: G_PA14_46910 [JYG34_05565] and G_PA14_46920 [JYG34_05560] and G_PA14_46950 [JYG34_05550] and G_PA14_46930 [JYG34_05555]

23. Butanesulfonate transport via ABC system (periplasm), EC 3.6.3.-, 3.6.3.36
   ATP [cytosol] + H2O [cytosol] + Butanesulfonate [periplasm] -> ADP [cytosol] + Phosphate [cytosol] + H+ [cytosol] + Butanesulfonate [cytosol]
   Genes: G_PA14_19540 [JYG34_01025] and G_PA14_19580 [JYG34_01040] and G_PA14_19570 [JYG34_01035]

24. Butyrate transport via proton symport, reversible (periplasm)
   H+ [periplasm] + Butyrate (n-C4:0) [periplasm] <-> H+ [cytosol] + Butyrate (n-C4:0) [cytosol]
   Genes: G_PA14_38610 [JYG34_12020]

25. L-Cysteinylglycine (Cys-Gly) transport via ABC system (periplasm)
   ATP [cytosol] + H2O [cytosol] + Cys-Gly [periplasm] -> ADP [cytosol] + Phosphate [cytosol] + H+ [cytosol] + Cys-Gly [cytosol]
   Genes: (G_PA14_58420 [JYG34_04955] or G_PA14_58350 [JYG34_04970]) and G_PA14_58440 [JYG34_04950] and G_PA14_58450 [JYG34_04945] and G_PA14_58470 [JYG34_04940] and G_PA14_58490 [JYG34_04935]

26. Choline transport via ABC system (periplasm), EC 3.6.3.32
   ATP [cytosol] + H2O [cytosol] + Choline [periplasm] -> ADP [cytosol] + Phosphate [cytosol] + H+ [cytosol] + Choline [cytosol]
   Genes: G_PA14_71000 [JYG34_24480] and G_PA14_71020 [JYG34_24475] and G_PA14_71030 [JYG34_24470]

27. Choline transport via proton symport (periplasm)
   H+ [periplasm] + Choline [periplasm] -> H+ [cytosol] + Choline [cytosol]
   Genes: G_PA14_12990 [JYG34_00985] or G_PA14_70980 [JYG34_01725]

28. Citrate proton symport periplasm
   H+ [periplasm] + Citrate [periplasm] -> H+ [cytosol] + Citrate [cytosol]
   Genes: G_PA14_72170 [JYG34_00530]

29. CO2 transporter via diffusion (periplasm)
   CO2 [periplasm] <-> CO2 [cytosol]
   Genes: G_PA_s0001 [PA_s0001]

30. Chromate transport via ABC system (periplasm), EC 3.6.3.25
   ATP [cytosol] + H2O [cytosol] + Chromate [periplasm] -> ADP [cytosol] + Phosphate [cytosol] + H+ [cytosol] + Chromate [cytosol]
   Genes: (G_PA14_03650 [JYG34_24925] and G_PA14_03700 [JYG34_24940] and G_PA14_03680 [JYG34_24935] and G_PA14_03670 [JYG34_24930]) or (G_PA14_03650 [JYG34_24925] and G_PA14_03680 [JYG34_24935] and G_PA14_03670 [JYG34_24930] and G_PA14_45110 [JYG34_07990])

31. Cytosine transport in via proton symport (periplasm)
   H+ [periplasm] + Cytosine [periplasm] -> H+ [cytosol] + Cytosine [cytosol]
   Genes: G_PA14_46100 [JYG34_03960] or G_PA14_67340 [JYG34_14555]

32. Cyanate transport via proton symport (periplasm)
   H+ [periplasm] + Cyanate [periplasm] -> H+ [cytosol] + Cyanate [cytosol]
   Genes: G_PA14_32330 [JYG34_15275]

33. D-alanine transport in via proton symport (periplasm)
   H+ [periplasm] + D-Alanine [periplasm] -> H+ [cytosol] + D-Alanine [cytosol]

34. D-arabinose transport via proton antiport (periplasm)
   H+ [periplasm] + D Arabinose [cytosol] -> H+ [cytosol] + D Arabinose [periplasm]
   Genes: G_PA14_10750 [JYG34_10985]

35. D-lactate transport via proton symport (periplasm), EC 2.7.8.-
   H+ [periplasm] + D-Lactate [periplasm] <-> H+ [cytosol] + D-Lactate [cytosol]
   Genes: G_PA14_63080 [JYG34_03575]

36. Deoxy D ribose transport via proton symport periplasm
   H+ [periplasm] + Deoxyribose [periplasm] <-> H+ [cytosol] + Deoxyribose [cytosol]

37. Ethanesulfonate transport via ABC system (periplasm), EC 3.6.3.-, 3.6.3.36
   ATP [cytosol] + H2O [cytosol] + Ethanesulfonate [periplasm] -> ADP [cytosol] + Phosphate [cytosol] + H+ [cytosol] + Ethanesulfonate [cytosol]
   Genes: G_PA14_19540 [JYG34_01025] and G_PA14_19580 [JYG34_01040] and G_PA14_19570 [JYG34_01035]

38. Ethanol reversible transport via diffusion (periplasm)
   Ethanol [periplasm] <-> Ethanol [cytosol]
   Genes: G_PA_s0001 [PA_s0001]

39. Enterochelin transport2 via ABC system periplasm
   ATP [cytosol] + H2O [cytosol] + Enterochelin [cytosol] -> ADP [cytosol] + Phosphate [cytosol] + H+ [cytosol] + Enterochelin [periplasm]

40. Enterochelin transport (secretion)
   H+ [periplasm] + Enterochelin [cytosol] -> H+ [cytosol] + Enterochelin [periplasm]
   Genes: G_PA14_61170 [JYG34_22545]

41. Fumarate transport via proton symport (2 H) (periplasm)
   2 H+ [periplasm] + Fumarate [periplasm] -> 2 H+ [cytosol] + Fumarate [cytosol]
   Genes: G_PA14_01460 [JYG34_08875] or G_PA14_49130 [JYG34_06315]

42. Sn-glycerol-3-phosphocholine transport via ABC system (periplasm)
   ATP [cytosol] + H2O [cytosol] + Sn-Glycero-3-phosphocholine [periplasm] -> ADP [cytosol] + Phosphate [cytosol] + H+ [cytosol] + Sn-Glycero-3-phosphocholine [cytosol]

43. Sn-glycerol-3-phosphoethanolamine transport via ABC system (periplasm)
   ATP [cytosol] + H2O [cytosol] + Sn-Glycero-3-phosphoethanolamine [periplasm] -> ADP [cytosol] + Phosphate [cytosol] + H+ [cytosol] + Sn-Glycero-3-phosphoethanolamine [cytosol]

44. Sn-glycerol-3-phosphoglycerol transport via ABC system (periplasm)
   ATP [cytosol] + H2O [cytosol] + Glycerophosphoglycerol [periplasm] -> ADP [cytosol] + Phosphate [cytosol] + H+ [cytosol] + Glycerophosphoglycerol [cytosol]

45. Sn-glycerol-3-phosphoethanolamine transport via ABC system (periplasm)
   ATP [cytosol] + H2O [cytosol] + Sn-Glycero-3-phospho-1-inositol [periplasm] -> ADP [cytosol] + Phosphate [cytosol] + H+ [cytosol] + Sn-Glycero-3-phospho-1-inositol [cytosol]

46. Sn-glycerol-3-phosphoserine transport via ABC system (periplasm)
   ATP [cytosol] + H2O [cytosol] + Glycerophosphoserine [periplasm] -> ADP [cytosol] + Phosphate [cytosol] + H+ [cytosol] + Glycerophosphoserine [cytosol]

47. D-galactose transport via ABC system (periplasm), EC 3.6.3.17
   ATP [cytosol] + H2O [cytosol] + D-Galactose [periplasm] -> ADP [cytosol] + Phosphate [cytosol] + H+ [cytosol] + D-Galactose [cytosol]

48. D-glucose transport via ABC system (periplasm), EC 3.6.3.17
   ATP [cytosol] + H2O [cytosol] + D-Glucose [periplasm] -> ADP [cytosol] + Phosphate [cytosol] + D-Glucose [cytosol] + H+ [cytosol]
   Genes: G_PA14_22980 [JYG34_20950] and G_PA14_22990 [JYG34_20945] and G_PA14_23000 [JYG34_20940] and G_PA14_23010 [JYG34_20935]

49. D-gluconate transport via proton symport, reversible (periplasm)
   H+ [periplasm] + D-Gluconate [periplasm] <-> H+ [cytosol] + D-Gluconate [cytosol]
   Genes: G_PA14_34630 [JYG34_11720]

50. L-glutamate transport via ABC system (periplasm), EC 3.6.3.21, 3.6.3.-
   ATP [cytosol] + H2O [cytosol] + L-Glutamate [periplasm] -> ADP [cytosol] + L-Glutamate [cytosol] + Phosphate [cytosol] + H+ [cytosol]
   Genes: G_PA14_46910 [JYG34_05565] and G_PA14_46920 [JYG34_05560] and G_PA14_46950 [JYG34_05550] and G_PA14_46930 [JYG34_05555]

51. Glyceraldehyde facilitated diffusion (periplasm)
   D-Glyceraldehyde [periplasm] <-> D-Glyceraldehyde [cytosol]
   Genes: G_PA14_17980 [JYG34_05590]

52. Glycine betaine transport via ABC system (periplasm), EC 3.6.3.32
   ATP [cytosol] + H2O [cytosol] + Glycine betaine [periplasm] -> ADP [cytosol] + Phosphate [cytosol] + H+ [cytosol] + Glycine betaine [cytosol]
   Genes: (G_PA14_71000 [JYG34_24480] and G_PA14_71020 [JYG34_24475] and G_PA14_71030 [JYG34_24470]) or (G_PA14_22330 [JYG34_06895] and G_PA14_71000 [JYG34_24480] and G_PA14_71020 [JYG34_24475])

53. Glycine betaine transport via proton symport (periplasm)
   H+ [periplasm] + Glycine betaine [periplasm] -> H+ [cytosol] + Glycine betaine [cytosol]

54. Sn-Glycerol 2-phosphate transport via ABC system (periplasm)
   ATP [cytosol] + H2O [cytosol] + Glycerol 2-phosphate [periplasm] -> ADP [cytosol] + Phosphate [cytosol] + H+ [cytosol] + Glycerol 2-phosphate [cytosol]
   Genes: G_PA14_69130 [JYG34_09525]

55. Sn-Glycerol 3-phosphate transport via ABC system (periplasm), EC 3.6.3.20
   ATP [cytosol] + H2O [cytosol] + Glycerol 3-phosphate [periplasm] -> ADP [cytosol] + Phosphate [cytosol] + H+ [cytosol] + Glycerol 3-phosphate [cytosol]
   Genes: G_PA14_69130 [JYG34_09525]

56. Glycerol-3-phosphate : phosphate antiporter (periplasm)
   Phosphate [cytosol] + Glycerol 3-phosphate [periplasm] -> Phosphate [periplasm] + Glycerol 3-phosphate [cytosol]
   Genes: G_PA14_69130 [JYG34_09525]

57. Glycerol transport via channel (periplasm)
   Glycerol [cytosol] <-> Glycerol [periplasm]
   Genes: G_PA14_17980 [JYG34_05590]

58. Glycine transport in via proton symport (periplasm)
   H+ [periplasm] + Glycine [periplasm] -> H+ [cytosol] + Glycine [cytosol]
   Genes: G_PA14_54040 [JYG34_05495]

59. Glycine transport in via sodium symport (periplasm)
   Sodium [periplasm] + Glycine [periplasm] -> Sodium [cytosol] + Glycine [cytosol]
   Genes: G_PA14_35460 [JYG34_02620]

60. Guanine transport in via proton symport (periplasm)
   H+ [periplasm] + Guanine [periplasm] -> H+ [cytosol] + Guanine [cytosol]
   Genes: G_PA14_44950 [JYG34_08065] or G_PA14_44800 [JYG34_08440] or G_PA14_04610 [JYG34_10690]

61. H2O transport via diffusion (periplasm)
   H2O [periplasm] <-> H2O [cytosol]
   Genes: G_PA14_11660 [JYG34_08450] or G_PA_s0001 [PA_s0001]

62. Hydrogen transport diffusion (periplasm)
   H2 [periplasm] <-> H2 [cytosol]

63. Hexanoate transport via proton symport, reversible (periplasm)
   H+ [periplasm] + Hexanoate (n-C6:0) [periplasm] <-> H+ [cytosol] + Hexanoate (n-C6:0) [cytosol]
   Genes: G_PA14_38610 [JYG34_12020]

64. L-histidine reversible transport via proton symport (periplasm)
   H+ [periplasm] + L-Histidine [periplasm] <-> H+ [cytosol] + L-Histidine [cytosol]
   Genes: G_PA14_67310 [JYG34_24025]

65. L-homoserineserine efflux via proton symport
   H+ [periplasm] + L-Homoserine [cytosol] -> H+ [cytosol] + L-Homoserine [periplasm]
   Genes: G_PA14_46700 [JYG34_16850] or G_PA14_69310 [JYG34_00785]

66. Isocitrate transport in via proton symport
   H+ [periplasm] + Isocitrate [periplasm] <-> H+ [cytosol] + Isocitrate [cytosol]
   Genes: G_PA14_72170 [JYG34_00530]

67. L-isoleucine transport via ABC system (periplasm)
   ATP [cytosol] + H2O [cytosol] + L-Isoleucine [periplasm] -> ADP [cytosol] + Phosphate [cytosol] + H+ [cytosol] + L-Isoleucine [cytosol]
   Genes: (G_PA14_50560 [JYG34_06000] and G_PA14_50550 [JYG34_06005] and G_PA14_50540 [JYG34_06010] and G_PA14_50530 [JYG34_06015] and G_PA14_50520 [JYG34_06020]) or (G_PA14_64860 [JYG34_23180] and G_PA14_64870 [JYG34_23185] and G_PA14_64890 [JYG34_23195] and G_PA14_64900 [JYG34_23200] and G_PA14_64880 [JYG34_23190]) or G_PA14_14100 [JYG34_21505]

68. L-isoleucine reversible transport via proton symport (periplasm)
   H+ [periplasm] + L-Isoleucine [periplasm] <-> H+ [cytosol] + L-Isoleucine [cytosol]
   Genes: G_PA14_39050 [JYG34_17325]

69. Isethionate transport via ABC system (periplasm), EC 3.6.3.-, 3.6.3.36
   ATP [cytosol] + H2O [cytosol] + Isethionic acid [periplasm] -> ADP [cytosol] + Phosphate [cytosol] + H+ [cytosol] + Isethionic acid [cytosol]
   Genes: G_PA14_19540 [JYG34_01025] and G_PA14_19580 [JYG34_01040] and G_PA14_19570 [JYG34_01035]

70. Lactose transport via proton aniport (periplasm)
   H+ [periplasm] + Lactose [cytosol] -> H+ [cytosol] + Lactose [periplasm]
   Genes: G_PA14_10750 [JYG34_10985]

71. L-cysteate transport via ABC system (periplasm), EC 3.6.3.-
   ATP [cytosol] + H2O [cytosol] + L-Cysteate [periplasm] -> ADP [cytosol] + Phosphate [cytosol] + H+ [cytosol] + L-Cysteate [cytosol]
   Genes: G_PA14_34510 [JYG34_09415] and G_PA14_02330 [JYG34_00870] and G_PA14_12960 [JYG34_00995]

72. L-leucine transport via ABC system (periplasm)
   ATP [cytosol] + H2O [cytosol] + L-Leucine [periplasm] -> ADP [cytosol] + Phosphate [cytosol] + H+ [cytosol] + L-Leucine [cytosol]
   Genes: (G_PA14_50560 [JYG34_06000] and G_PA14_50550 [JYG34_06005] and G_PA14_50540 [JYG34_06010] and G_PA14_50530 [JYG34_06015] and G_PA14_50520 [JYG34_06020]) or G_PA14_14100 [JYG34_21505] or (G_PA14_64860 [JYG34_23180] and G_PA14_64870 [JYG34_23185] and G_PA14_64890 [JYG34_23195] and G_PA14_64900 [JYG34_23200] and G_PA14_64880 [JYG34_23190])

73. L-leucine reversible transport via proton symport (periplasm)
   H+ [periplasm] + L-Leucine [periplasm] <-> H+ [cytosol] + L-Leucine [cytosol]
   Genes: G_PA14_39050 [JYG34_17325]

74. L-lactate reversible transport via proton symport (periplasm), EC 2.7.8.-
   H+ [periplasm] + L-Lactate [periplasm] <-> H+ [cytosol] + L-Lactate [cytosol]
   Genes: G_PA14_63080 [JYG34_03575]

75. Malate transport via proton symport (2 H) (periplasm)
   2 H+ [periplasm] + L-Malate [periplasm] -> 2 H+ [cytosol] + L-Malate [cytosol]
   Genes: G_PA14_01460 [JYG34_08875] or G_PA14_49130 [JYG34_06315]

76. Methanol reversible transport via diffusion (periplasm)
   Methanol [periplasm] <-> Methanol [cytosol]
   Genes: G_PA_s0001 [PA_s0001]

77. Methanesulfonate transport via ABC system (periplasm), EC 3.6.3.-, 3.6.3.36
   ATP [cytosol] + H2O [cytosol] + Methanesulfonate [periplasm] -> ADP [cytosol] + Phosphate [cytosol] + H+ [cytosol] + Methanesulfonate [cytosol]
   Genes: G_PA14_19540 [JYG34_01025] and G_PA14_19580 [JYG34_01040] and G_PA14_19570 [JYG34_01035]

78. Ammonium transport out via K+ antiport (periplasm)
   Ammonium [periplasm] + Potassium [cytosol] -> Ammonium [cytosol] + Potassium [periplasm]
   Genes: G_PA14_69795 [JYG34_25335] or G_PA14_24780 [JYG34_17865]

79. Oxaloacetate transport via proton symport 2 H  periplasm
   2 H+ [periplasm] + Oxaloacetate [periplasm] -> 2 H+ [cytosol] + Oxaloacetate [cytosol]
   Genes: G_PA14_49130 [JYG34_06315] or G_PA14_01460 [JYG34_08875]

80. Orotate transport via proton symport (2 H) (periplasm)
   2 H+ [periplasm] + Orotate [periplasm] -> 2 H+ [cytosol] + Orotate [cytosol]
   Genes: G_PA14_01460 [JYG34_08875] or G_PA14_49130 [JYG34_06315]

81. Phosphatidate transport via ABC system (n-C12:0, periplasm), EC 3.6.3.-
   ATP [cytosol] + H2O [cytosol] + 1,2-didodecanoyl-sn-glycerol 3-phosphate [cytosol] -> ADP [cytosol] + Phosphate [cytosol] + H+ [cytosol] + 1,2-didodecanoyl-sn-glycerol 3-phosphate [periplasm]
   Genes: G_PA14_66080 [JYG34_23510]

82. Phosphatidate transport via ABC system (n-C14:0, periplasm), EC 3.6.3.-
   ATP [cytosol] + H2O [cytosol] + 1,2-ditetradecanoyl-sn-glycerol 3-phosphate [cytosol] -> ADP [cytosol] + Phosphate [cytosol] + H+ [cytosol] + 1,2-ditetradecanoyl-sn-glycerol 3-phosphate [periplasm]
   Genes: G_PA14_66080 [JYG34_23510]

83. Phosphatidate transport via ABC system (n-C14:1, periplasm), EC 3.6.3.-
   ATP [cytosol] + H2O [cytosol] + 1,2-ditetradec-7-enoyl-sn-glycerol 3-phosphate [cytosol] -> ADP [cytosol] + Phosphate [cytosol] + H+ [cytosol] + 1,2-ditetradec-7-enoyl-sn-glycerol 3-phosphate [periplasm]
   Genes: G_PA14_66080 [JYG34_23510]

84. Phosphatidate transport via ABC system (n-C16:0, periplasm), EC 3.6.3.-
   ATP [cytosol] + H2O [cytosol] + 1,2-dihexadecanoyl-sn-glycerol 3-phosphate [cytosol] -> ADP [cytosol] + Phosphate [cytosol] + H+ [cytosol] + 1,2-dihexadecanoyl-sn-glycerol 3-phosphate [periplasm]
   Genes: G_PA14_66080 [JYG34_23510]

85. Phosphatidate transport via ABC system (n-C16:1, periplasm), EC 3.6.3.-
   ATP [cytosol] + H2O [cytosol] + 1,2-dihexadec-9-enoyl-sn-glycerol 3-phosphate [cytosol] -> ADP [cytosol] + Phosphate [cytosol] + H+ [cytosol] + 1,2-dihexadec-9-enoyl-sn-glycerol 3-phosphate [periplasm]
   Genes: G_PA14_66080 [JYG34_23510]

86. Phosphatidate transport via ABC system (n-C18:0, periplasm), EC 3.6.3.-
   ATP [cytosol] + H2O [cytosol] + 1,2-dioctadecanoyl-sn-glycerol 3-phosphate [cytosol] -> ADP [cytosol] + Phosphate [cytosol] + H+ [cytosol] + 1,2-dioctadecanoyl-sn-glycerol 3-phosphate [periplasm]
   Genes: G_PA14_66080 [JYG34_23510]

87. Phosphatidate transport via ABC system (n-C18:1, periplasm), EC 3.6.3.-
   ATP [cytosol] + H2O [cytosol] + 1,2-dioctadec-11-enoyl-sn-glycerol 3-phosphate [cytosol] -> ADP [cytosol] + Phosphate [cytosol] + H+ [cytosol] + 1,2-dioctadec-11-enoyl-sn-glycerol 3-phosphate [periplasm]
   Genes: G_PA14_66080 [JYG34_23510]

88. Phenylacetic acid transport via sodium symport MSF
   Sodium [periplasm] + Phenylacetic acid [periplasm] <-> Sodium [cytosol] + Phenylacetic acid [cytosol]
   Genes: G_PA14_35920 [JYG34_11510]

89. Phosphatidylethanolamine transport via ABC system (n-C12:0, periplasm), EC 3.6.3.-
   ATP [cytosol] + H2O [cytosol] + Phosphatidylethanolamine (didodecanoyl, n-C12:0) [cytosol] -> ADP [cytosol] + Phosphate [cytosol] + H+ [cytosol] + Phosphatidylethanolamine (didodecanoyl, n-C12:0) [periplasm]
   Genes: G_PA14_66080 [JYG34_23510]